One subsystem of KBase model GCF_000015645.1, a genome-scale metabolic model of Prochlorococcus marinus str. AS9601: 33 reactions and 28 genes.
The model file names no subsystems; reactions are grouped by the subsystem or pathway that their identifiers have in BiGG, VMH, KEGG or MetaCyc, so a group may be only a fragment of its pathway.

reaction | equation | compartment | EC | gene rule | PMID
guanosine-3',5'-bis(diphosphate) 3'-diphosphohydrolase | H2O + Guanosine 3',5'-bis(diphosphate) → PPi + GDP | cytosol | 3.1.7.2 | A9601_RS10135 | -
ATP:AMP phosphotransferase | ATP + AMP + H+ ⇌ 2 ADP | cytosol | 2.7.4.3 | A9601_RS17300 | -
1-(5-Phospho-D-ribosyl)-5-amino-4-imidazolecarboxylate carboxy-lyase | H+ + 5'-Phosphoribosyl-4-carboxy-5-aminoimidazole → CO2 + AIR | cytosol | 4.1.1.21 | (A9601_RS10015 and A9601_RS12720) or A9601_RS12720 or A9601_RS10015 | -
2-(Formamido)-N1-(5-phosphoribosyl)acetamidine cyclo-ligase (ADP-forming) | ATP + 5'-Phosphoribosylformylglycinamidine ⇌ ADP + Phosphate + H+ + AIR | cytosol | 6.3.3.1 | A9601_RS17565 | -
rxn04457 | 5-Hydroxy-2-oxo-4-ureido-2,5-dihydro-1H-imidazole-5-carboxylate → CO2 + (R)-Allantoin | cytosol | - | - | -
AMP:diphosphate phospho-D-ribosyltransferase | PRPP + Adenine → PPi + AMP + H+ | cytosol | 2.4.2.7, 2.4.2.8 | A9601_RS14960 | -
5-phosphoribosylamine:diphosphate phospho-alpha-D-ribosyltransferase (glutamate-amidating) | H2O + L-Glutamine + PRPP → PPi + L-Glutamate + H+ + 5-Phosphoribosylamine | cytosol | 2.4.2.14 | A9601_RS09130 | -
5-Phospho-D-ribosylamine:glycine ligase (ADP-forming) | ATP + Glycine + 5-Phosphoribosylamine → ADP + Phosphate + H+ + GAR | cytosol | 6.3.4.13 | A9601_RS16430 | -
10-Formyltetrahydrofolate:5'-phosphoribosylglycinamide formyltransferase | 10-Formyltetrahydrofolate + GAR ⇌ H+ + Tetrahydrofolate + N-Formyl-GAR | cytosol | 2.1.2.2 | A9601_RS13755 | -
10-Formyltetrahydrofolate:5'-phosphoribosyl-5-amino-4-imidazolecarboxamide formyltransferase | 10-Formyltetrahydrofolate + AICAR ⇌ Tetrahydrofolate + FAICAR | cytosol | 2.1.2.3 | A9601_RS10530 | -
IMP 1,2-hydrolase (decyclizing) | H2O + IMP ⇌ FAICAR | cytosol | 2.1.2.3, 3.5.4.10 | A9601_RS10530 | -
5'-Phosphoribosylformylglycinamide:L-glutamine amido-ligase (ADP-forming) | H2O + ATP + L-Glutamine + N-Formyl-GAR → ADP + Phosphate + L-Glutamate + H+ + 5'-Phosphoribosylformylglycinamidine | cytosol | 6.3.5.3 | A9601_RS13140 and A9601_RS13145 and A9601_RS09125 | -
ATP:GDP phosphotransferase | ATP + GDP ⇌ ADP + GTP | cytosol | 2.7.4.6 | A9601_RS09345 | -
IMP:L-aspartate ligase (GDP-forming) | GTP + L-Aspartate + IMP → Phosphate + GDP + 2 H+ + Adenylosuccinate | cytosol | 6.3.4.4 | A9601_RS11845 | -
N6-(1,2-dicarboxyethyl)AMP AMP-lyase (fumarate-forming) | Adenylosuccinate ⇌ AMP + Fumarate | cytosol | 4.3.2.2 | A9601_RS16915 | -
1-(5'-Phosphoribosyl)-5-amino-4-(N-succinocarboxamide)-imidazole AMP-lyase | SAICAR ⇌ H+ + Fumarate + AICAR | cytosol | 4.3.2.2 | A9601_RS16915 | -
ATP:(d)GMP phosphotransferase | ATP + H+ + dGMP ⇌ ADP + dGDP | cytosol | 2.7.4.12, 2.7.4.8 | A9601_RS11635 | -
ATP:dGDP phosphotransferase | ATP + dGDP ⇌ ADP + dGTP | cytosol | 2.7.4.6 | A9601_RS09345 | -
ATP:IDP phosphotransferase | ATP + IDP ⇌ ADP + ITP | cytosol | 2.7.4.6 | A9601_RS09345 | -
ADPribose ribophosphohydrolase | H2O + ADPribose → AMP + 2 H+ + ribose-5-phosphate | cytosol | 3.6.1.-, 3.6.1.13, 3.6.1.21 | A9601_RS10635 | -
ATP:sulfate adenylyltransferase | ATP + Sulfate ⇌ PPi + APS | cytosol | 2.7.7.4 | A9601_RS10320 | -
ATP:adenylylsulfate 3'-phosphotransferase | ATP + APS ⇌ ADP + 3-phosphoadenylylsulfate + H+ | cytosol | 2.7.1.25 | A9601_RS10010 | -
ATP:GTP 3'-diphosphotransferase | ATP + GTP ⇌ AMP + 2 H+ + Guanosine 5'-triphosphate,3'-diphosphate | cytosol | 2.7.6.5 | A9601_RS10135 | -
Urea amidohydrolase | H2O + 2 H+ + Urea → CO2 + 2 NH3 | cytosol | 3.5.1.5 | (A9601_RS13385 and A9601_RS13380 and A9601_RS13390) or (A9601_RS13360 and A9601_RS13370 and A9601_RS13375 and A9601_RS13365) | -
ATP:dAMP phosphotransferase | ATP + H+ + dAMP ⇌ ADP + dADP | cytosol | 2.7.4.11, 2.7.4.3 | A9601_RS17300 | -
ATP:dADP phosphotransferase | ATP + dADP ⇌ ADP + dATP | cytosol | 2.7.4.6 | A9601_RS09345 | -
IMP:NAD+ oxidoreductase | H2O + NAD + IMP ⇌ NADH + H+ + XMP | cytosol | 1.1.1.205 | A9601_RS14655 | -
Xanthosine-5'-phosphate:L-glutamine amido-ligase (AMP-forming) | H2O + ATP + L-Glutamine + XMP → PPi + AMP + L-Glutamate + 3 H+ + GMP | cytosol | 6.3.5.2 | - | -
ATP:GMP phosphotransferase | ATP + H+ + GMP ⇌ ADP + GDP | cytosol | 2.7.4.8 | A9601_RS11635 | -
ATP:adenosine 5'-phosphotransferase | ATP + Adenosine → ADP + AMP + H+ | cytosol | 2.7.1.20, 2.7.1.74 | - | -
2'-Deoxyadenosine 5'-triphosphate:oxydized-thioredoxin 2'-oxidoreductase | ATP + trdrd → H2O + dATP + trdox | cytosol | 1.17.4.2 | - | -
2'-Deoxyguanosine 5'-triphosphate:oxydized-thioredoxin 2'-oxidoreductase | GTP + trdrd → H2O + dGTP + trdox | cytosol | 1.17.4.2 | - | -
1-(5-Phosphoribosyl)-5-amino-4-carboxyimidazole:L-aspartate ligase (ADP-forming) | ATP + L-Aspartate + 5'-Phosphoribosyl-4-carboxy-5-aminoimidazole → ADP + Phosphate + H+ + SAICAR | cytosol | 6.3.2.6 | - | -

Genes: A9601_RS16915, A9601_RS10010, A9601_RS10135, A9601_RS17300, A9601_RS10015, A9601_RS12720, A9601_RS14960, A9601_RS09130, A9601_RS09345, A9601_RS11845, A9601_RS11635, A9601_RS10530, A9601_RS10635, A9601_RS16430, A9601_RS10320, A9601_RS13385, A9601_RS13380, A9601_RS13390, A9601_RS13360, A9601_RS13370, A9601_RS13375, A9601_RS13365, A9601_RS17565, A9601_RS14655, A9601_RS13140, A9601_RS13145, A9601_RS09125, A9601_RS13755

Subsystem: Purine metabolism